One subsystem of iCBI665 (EarthToMooney/scRBA), a genome-scale metabolic model of an organism or community that the file does not name: 4 reactions and 14 genes.
The model file names no subsystems; reactions are grouped by the subsystem or pathway that their identifiers have in BiGG, VMH, KEGG or MetaCyc, so a group may be only a fragment of its pathway.

reaction | equation | compartment | EC | gene rule | PMID
Glutamate synthase (NADPH) | H plus + 2 Oxoglutarate + L Glutamine + NADPH → 2 L Glutamate + NADP | cytosol_0 | 1.4.1.13 | CLO1313_RS10305_CDS_1 [CLO1313_RS10305] or CLO1313_RS10290_CDS_1 [CLO1313_RS10290] or CLO1313_RS09345_CDS_1 [CLO1313_RS09345] | -
Glutamate dehydrogenase (NADP) | H2O + L Glutamate + NADP ⇌ H plus + NH3 + 2 Oxoglutarate + NADPH | cytosol_0 | 1.4.1.3, 1.4.1.4 | CLO1313_RS09335_CDS_1 [CLO1313_RS09335] or CLO1313_RS07420_CDS_1 [CLO1313_RS07420] or CLO1313_RS08370_CDS_1 [CLO1313_RS08370] or CLO1313_RS09345_CDS_1 [CLO1313_RS09345] | -
Glutamine synthetase | NH3 + ATP + L Glutamate → Phosphate + H plus + ADP + L Glutamine | cytosol_0 | 6.3.1.2 | CLO1313_RS06875_CDS_1 [CLO1313_RS06875] or CLO1313_RS11700_CDS_1 [CLO1313_RS11700] or CLO1313_RS10315_CDS_1 [CLO1313_RS10315] or CLO1313_RS10285_CDS_1 [CLO1313_RS10285] | -
Glutamyl-tRNA(Gln) amidotransferase | H2O + ATP + L Glutamine + glutrnagln → Phosphate + H plus + ADP + L Glutamate + Gln tRNAGln | cytosol_0 | 6.3.5.7 | CLO1313_RS06015_CDS_1 [CLO1313_RS06015] or CLO1313_RS11710_CDS_1 [CLO1313_RS11710] or CLO1313_RS06020_CDS_1 [CLO1313_RS06020] or CLO1313_RS11705_CDS_1 [CLO1313_RS11705] | -

Subsystem: Glutamate metabolism